One subsystem of SRR9205675.asm1 (Gibbons-Lab/2021_microbiome_course_data), a genome-scale metabolic model of an organism or community that the file does not name: 17 reactions and 13 genes.
The model file names no subsystems; reactions are grouped by the subsystem or pathway that their identifiers have in BiGG, VMH, KEGG or MetaCyc, so a group may be only a fragment of its pathway.

1. Tetrahydrodipicolinate acetyltransferase, EC 2.3.1.-, 2.3.1.89
   Acetyl-CoA + H2O + 2,3,4,5-Tetrahydrodipicolinate <-> N Acetyl L 2 amino 6 oxopimelate + CoA  (cytosol)
   Genes: k141_119_49 or k141_8_36

2. Acetyl L L diaminopimelate aminotransferase
   N Acetyl L 2 amino 6 oxopimelate + L-Glutamate -> N6 Acetyl LL 2 6 diaminopimelate + 2-Oxoglutarate  (cytosol)
   Genes: k141_89_11

3. N6 acetyl LL 2 6 diaminoheptanedioate amidohydrolase
   N6 Acetyl LL 2 6 diaminopimelate + H2O <-> LL-2,6-Diaminoheptanedioate + Acetate  (cytosol)

4. Histidinol phosphate transaminase, EC 2.6.1.9
   L-Glutamate + 3-(Imidazol-4-yl)-2-oxopropyl phosphate <-> 2-Oxoglutarate + L-Histidinol phosphate  (cytosol)
   Genes: k141_173_39

5. Dihydroxy acid dehydratase  2 3 dihydroxy 3 methylpentanoate
   (R)-2,3-Dihydroxy-3-methylpentanoate -> R 2 Oxo 3 methylpentanoate + H2O  (cytosol)
   Genes: k141_177_17

6. Isoleucine dehydrogenase, EC 1.4.1.20, 1.4.1.9
   H2O + L-Isoleucine + NAD+ <-> R 2 Oxo 3 methylpentanoate + H+ + NADH + Ammonium  (cytosol)

7. Imidazole glycerol 3 phosphate synthase, EC 2.4.2.-, 4.1.3.-
   L-Glutamine + 5-[(5-phospho-1-deoxyribulos-1-ylamino)methylideneamino]-1-(5-phosphoribosyl)imidazole-4-carboxamide -> 5-Amino-1-(5-Phospho-D-ribosyl)imidazole-4-carboxamide + D-erythro-1-(Imidazol-4-yl)glycerol 3-phosphate + L-Glutamate + H+  (cytosol)
   Genes: k141_121_25 or (k141_121_25 and k141_121_27)

8. Imidazolonepropionase, EC 3.5.2.7
   4-Imidazolone-5-propanoate + H2O -> N-Formimidoyl-L-glutamate  (cytosol)
   Genes: k141_160_13

9. L methionine S oxide reductase  trdrd, EC 1.8.4.13, 1.8.4.14
   L Methionine S oxide + Reduced thioredoxin -> H2O + L-Methionine + Oxidized thioredoxin  (cytosol)
   Genes: k141_41_22

10. L methionine R oxide  H2O2
   Hydrogen peroxide + L-Methionine -> H2O + L methionine R oxide  (cytosol)
   Genes: k141_41_22

11. L methionine R oxide reductase  trdrd
   L methionine R oxide + Reduced thioredoxin -> H2O + L-Methionine + Oxidized thioredoxin  (cytosol)
   Genes: k141_41_22

12. Phosphoribosyl AMP cyclohydrolase, EC 3.5.4.19
   H2O + 1-(5-Phosphoribosyl)-AMP -> 1-(5-Phosphoribosyl)-5-[(5-phosphoribosylamino)methylideneamino]imidazole-4-carboxamide  (cytosol)
   Genes: k141_121_24

13. 5 deoxyribos 5 ylhomocysteinase, EC 4.4.1.21
   H2O + S-Ribosyl-L-homocysteine -> L-Homocysteine + D-Ribose  (cytosol)

14. Sulfinoalanine decarboxylase, EC 4.1.1.15, 4.1.1.29
   L-Cysteate + H+ -> CO2 + Taurine  (cytosol)

15. O succinylhomoserine lyase  methanethiol, EC 4.2.99.9
   Methanethiol + O-Succinyl-L-homoserine -> H+ + L-Methionine + Succinate  (cytosol)
   Genes: k141_144_19

16. Tryptophanase  L cysteine, EC 4.4.1.1, 4.4.1.28, 4.4.1.8
   L-Cysteine + H2O -> Hydrogen sulfide + Ammonium + Pyruvate  (cytosol)
   Genes: k141_89_30

17. 2 keto 4 methylthiobutyrate transamination
   2-keto-4-methylthiobutyrate + L-Aspartate -> L-Methionine + Oxaloacetate  (cytosol)
   Genes: k141_182_11

Genes: k141_119_49, k141_8_36, k141_89_11, k141_177_17, k141_173_39, k141_121_25, k141_121_27, k141_160_13, k141_41_22, k141_121_24, k141_144_19, k141_89_30, k141_182_11

Subsystem: Amino acids and related molecules